Fatty acid synthesis in an organism or community that the file does not name
Subsystem of SRR9220417.asm1 (Gibbons-Lab/2021_microbiome_course_data), a genome-scale metabolic model of an organism or community that the file does not name. It holds 3 reactions and 5 genes.
The model file names no subsystems; reactions are grouped by the subsystem or pathway that their identifiers have in BiGG, VMH, KEGG or MetaCyc, so a group may be only a fragment of its pathway.

1. B-ketoacyl synthetase (octadecanoate), EC 2.3.1.41
   Acetyl-CoA + 23 H+ + 8 Malonyl CoA + 16 NADPH => 8 CO2 + 9 CoA + 7 H2O + 16 NADP+ + Octadecanoate (n-C18:0)  (cytosol)
   Genes: (k141_47_10 and k141_47_13 and k141_47_8 and k141_47_9) or (k141_47_10 and k141_47_13 and k141_47_6 and k141_47_8 and k141_47_9)
   MetaNetX MNXR100911

2. B-ketoacyl synthetase (n-C18:1)
   Acetyl-CoA + 22 H+ + 8 Malonyl CoA + 15 NADPH => 8 CO2 + 9 CoA + 7 H2O + 15 NADP+ + Octadecenoate (n-C18:1)  (cytosol)
   Genes: (k141_47_10 and k141_47_13 and k141_47_8 and k141_47_9) or (k141_47_10 and k141_47_13 and k141_47_6 and k141_47_8 and k141_47_9)
   MetaNetX MNXR100915

3. B-ketoacyl synthetase (n-C16:1)
   Acetyl-CoA + 19 H+ + 7 Malonyl CoA + 13 NADPH => 7 CO2 + 8 CoA + 6 H2O + Hexadecenoate (n-C16:1) + 13 NADP+  (cytosol)
   Genes: (k141_47_10 and k141_47_13 and k141_47_8 and k141_47_9) or (k141_47_10 and k141_47_13 and k141_47_6 and k141_47_8 and k141_47_9)
   MetaNetX MNXR100923

Genes: k141_47_10, k141_47_13, k141_47_8, k141_47_9, k141_47_6